One subsystem of 1235829.3 (emmamglass/PATHGENN), a genome-scale metabolic model of Streptococcus pyogenes A20: 4 reactions and 10 genes.
The model file names no subsystems; reactions are grouped by the subsystem or pathway that their identifiers have in BiGG, VMH, KEGG or MetaCyc, so a group may be only a fragment of its pathway.
The model names genes by KEGG entries, such as spz:M5005_Spy0767. These are probably homologs, not this organism's own genes.

- 4-Nitrophenyl phosphate + H2O ⇌ PNP + Phosphate in the cytosol. 4-Nitrophenylphosphatase (EC 3.1.3.1, 3.1.3.2, 3.1.3.41), encoded by spz:M5005_Spy0767 or bph:Bphy_7446.
- Benzoyl phosphate + H2O → Benzoate + Phosphate + H+ in the cytosol. Benzoyl phosphate phosphohydrolase (EC 3.6.1.7), encoded by spy:SPy_0352.
- 3-Hydroxy-5-oxohexanoate + Acetyl-CoA ⇌ 3-Hydroxy-5-oxohexanoyl-CoA + Acetate in the cytosol. 3-hydroxy-5-oxohexanoyl-CoA:acetate CoA-transferase (EC 2.8.3.-, 2.8.3.8), encoded by spy:SPy_0142 or spy:SPy_1639 or spy:SPy_0141 or spy:SPy_1638.
- Benzamide + H2O → NH3 + Benzoate in the cytosol. Acylamide aminohydrolase (EC 3.5.1.4), encoded by vei:Veis_0353 or lagg:B0E33_10030 or spy:SPy_0902.

Genes: spz:M5005_Spy0767, bph:Bphy_7446, spy:SPy_0352, spy:SPy_0142, spy:SPy_1639, spy:SPy_0141, spy:SPy_1638, vei:Veis_0353, lagg:B0E33_10030, spy:SPy_0902

Subsystem: Aminobenzoate degradation